Path2Models BMID000000142073: Nitrogen metabolism
Organism: Lactococcus lactis subsp. cremoris (strain NZ9000)
7 reactions and 7 genes.
The model assigns no subsystems; reactions are grouped by the KEGG pathway of their KEGG reaction, so a group may be only a fragment of its pathway. Arrows are two-way because the pipeline did not curate directions.

- H(+) + L-glutamine zwitterion + ADP + phosphate ⇌ NH4(+) + ATP + L-glutamate in the intracellular. L-Glutamate:ammonia ligase (ADP-forming) (EC 6.3.1.2), encoded by LLNZ_12835.
- H(+) + 2-oxoglutarate + L-glutamine zwitterion + NADPH ⇌ NADP(+) + 2 L-glutamate in the intracellular. L-Glutamate:NADP+ oxidoreductase (transaminating) (EC 1.4.1.13), encoded by LLNZ_06090 or LLNZ_06095 or LLNZ_01945 or LLNZ_12945.
- H(+) + NADH(2-) + 2-oxoglutarate + L-glutamine zwitterion ⇌ NAD(+) + 2 L-glutamate in the intracellular. L-glutamate:NAD+ oxidoreductase (transaminating) (EC 1.4.1.14), encoded by LLNZ_06090 or LLNZ_06095 or LLNZ_01945 or LLNZ_12945.
- H2O + NAD(+) + L-glutamate ⇌ H(+) + NADH(2-) + NH4(+) + 2-oxoglutarate in the intracellular. L-glutamate:NAD+ oxidoreductase (deaminating) (EC 1.4.1.2, 1.4.1.3, 1.4.1.4), encoded by LLNZ_06090 or LLNZ_06095.
- H2O + NADP(+) + L-glutamate ⇌ H(+) + NH4(+) + 2-oxoglutarate + NADPH in the intracellular. L-Glutamate:NADP+ oxidoreductase (deaminating) (EC 1.4.1.13, 1.4.1.2, 1.4.1.3, 1.4.1.4), encoded by LLNZ_06090 or LLNZ_06095.
- 3 H(+) + carbamoyl phosphate(2-) + 2 ADP + phosphate ⇌ CO(2) + NH4(+) + H2O + 2 ATP in the intracellular. Carbon-dioxide:ammonia ligase (ADP-forming,carbamate-phosphorylating) (EC 6.3.4.16), encoded by LLNZ_11925 or LLNZ_11930.
- ATP + carbamate ⇌ carbamoyl phosphate(2-) + ADP in the intracellular. ATP:carbamate phosphotransferase (EC 2.7.2.2, 6.3.4.16), encoded by LLNZ_11925 or LLNZ_11930.

Genes: LLNZ_06090, LLNZ_06095, LLNZ_01945, LLNZ_12945, LLNZ_12835, LLNZ_11925, LLNZ_11930